585502.3 (emmamglass/ProbioticsAndWomensHealth): genome-scale metabolic model of Hallella bergensis DSM 17361
File 585502.3.sbml in the GitHub repository emmamglass/ProbioticsAndWomensHealth.

The model has 971 reactions, 1021 metabolites and 679 genes. Metabolites by compartment: cytosol 969, extracellular 52.
The model file names no subsystems; reactions are grouped by the subsystem or pathway that their identifiers have in BiGG, VMH, KEGG or MetaCyc, so a group may be only a fragment of its pathway.

Subsystems (reactions, genes):
- Reactions with no subsystem: 91, 116
- Purine metabolism: 76, 74
- Pyrimidine metabolism: 59, 51
- Exchange and demand reactions: 53, 0
- Transport: 45, 0
- Fatty acid biosynthesis: 41, 8
- Glycolysis / Gluconeogenesis: 26, 34
- Arginine and proline metabolism: 24, 21
- Cysteine and methionine metabolism: 21, 21
- Glycine, serine and threonine metabolism: 20, 22
- Ubiquinone and other terpenoid-quinone biosynthesis: 20, 18
- Galactose metabolism: 18, 25
- Lipopolysaccharide biosynthesis: 17, 19
- Pentose and glucuronate interconversions: 17, 17
- Valine, leucine and isoleucine biosynthesis: 17, 9
- Glycerophospholipid metabolism: 16, 15
- Pentose phosphate pathway: 16, 18
- Phenylalanine, tyrosine and tryptophan biosynthesis: 16, 16
- Fructose and mannose metabolism: 15, 20
- Starch and sucrose metabolism: 13, 27
- Nicotinate and nicotinamide metabolism: 13, 16
- Porphyrin and chlorophyll metabolism: 13, 17
- Alanine, aspartate and glutamate metabolism: 12, 19
- Pantothenate and CoA biosynthesis: 12, 12
- Amino sugar and nucleotide sugar metabolism: 12, 16
- One carbon pool by folate: 12, 9
- Lysine biosynthesis: 12, 12
- Folate biosynthesis: 11, 10
- Terpenoid backbone biosynthesis: 11, 9
- Riboflavin metabolism: 10, 11
- Histidine metabolism: 10, 8
- Citrate cycle (TCA cycle): 10, 12
- Drug metabolism - other enzymes: 9, 9
- Valine, leucine and isoleucine degradation: 9, 4
- Phenylalanine metabolism: 8, 10
- Pyruvate metabolism: 8, 10
- Thiamine metabolism: 7, 11
- Glyoxylate and dicarboxylate metabolism: 7, 12
- Streptomycin biosynthesis: 6, 10
- Peptidoglycan biosynthesis: 6, 10
- Selenocompound metabolism: 6, 17
- Methane metabolism: 6, 6
- Chlorocyclohexane and chlorobenzene degradation: 6, 3
- Glucosinolate biosynthesis: 6, 1
- Nitrogen metabolism: 5, 8
- Vitamin B6 metabolism: 5, 5
- Propanoate metabolism: 5, 5
- Glycerolipid metabolism: 4, 7
- Glutathione metabolism: 4, 7
- Fatty Acid Degradation: 4, 2
- Butanoate metabolism: 4, 3
- Sulfur metabolism: 4, 3
- Toluene degradation: 4, 2
- D-Alanine metabolism: 3, 4
- Sphingolipid metabolism: 3, 16
- Inositol phosphate metabolism: 3, 4
- beta-Alanine metabolism: 3, 3
- fatty acid beta-oxidation II (peroxisome): 3, 2
- Biotin metabolism: 3, 2
- D-Glutamine and D-glutamate metabolism: 3, 3
- Nitrotoluene degradation: 3, 1
- Monoterpenoid biosynthesis: 3, 1
- Ether lipid metabolism: 2, 3
- Cyanoamino acid metabolism: 2, 9
- Phenylpropanoid biosynthesis: 2, 10
- Arachidonic acid metabolism: 2, 3
- Tryptophan metabolism: 2, 2
- Ascorbate and aldarate metabolism: 2, 2
- Caprolactam degradation: 2, 2
- Taurine and hypotaurine metabolism: 2, 2
- dTDP-3-acetamido-alpha-D-fucose biosynthesis: 2, 2
- Fluorobenzoate degradation: 2, 1
- Butirosin and neomycin biosynthesis: 2, 5
- Carbon fixation in photosynthetic organisms: 2, 2
- capsaicin biosynthesis: 2, 0
- Metabolism of xenobiotics by cytochrome P450: 1, 1
- N-Glycan biosynthesis: 1, 4
- Glycosphingolipid biosynthesis - ganglio series: 1, 3
- superpathway of seleno-compound metabolism: 1, 2
- Rapoport-Luebering glycolytic shunt: 1, 2
- Biosynthesis of type II polyketide products: 1, 1
- lactose degradation II: 1, 12
- cyanate degradation: 1, 1
- enterobacterial common antigen biosynthesis: 1, 2
- Kdo transfer to lipid IVA III (Chlamydia): 1, 2
- Phosphonate and phosphinate metabolism: 1, 1
- superpathway of (Kdo)2-lipid A biosynthesis: 1, 1
- pyruvate fermentation to acetate and lactate I: 1, 1
- superpathway of cytosolic glycolysis (plants), pyruvate dehydrogenase and TCA cycle: 1, 1
- Biosynthesis of unsaturated fatty acids: 1, 1
- C5-Branched dibasic acid metabolism: 1, 2
- glycerol degradation V: 1, 1
- beta-alanine biosynthesis II: 1, 2
- Chloroalkane and chloroalkene degradation: 1, 1
- Lipoic acid metabolism: 1, 1
- Biosynthesis of ansamycins: 1, 1
- Tyrosine metabolism: 1, 1
- Styrene degradation: 1, 1
- Aminobenzoate degradation: 1, 1
- molybdenum cofactor biosynthesis: 1, 2
- Limonene and pinene degradation: 1, 1
- Biosynthesis of type II polyketide backbone: 1, 1
- Isoflavonoid biosynthesis: 1, 1
- iron reduction and absorption: 1, 0
- Carbon fixation pathways in prokaryotes: 1, 0
- superpathway of phospholipid biosynthesis I (bacteria): 1, 0
- nitrate reduction I (denitrification): 1, 0
- L-lysine biosynthesis I: 1, 0
- assimilatory sulfate reduction II: 1, 0
- nitrite-dependent anaerobic methane oxidation: 1, 0
- nitrogen fixation II (flavodoxin): 1, 0

Biomass reaction Biomass Reaction: 0.4 Protein biosynthesis + 0.15 RNA transcription + 0.05 DNA replication + 0.05 Lipid + 0.2 Cofactor Pool + 20 H2O + 20 ATP => Biomass + 20 ADP + 20 Phosphate